Reactions with no subsystem in Bacillus cereus VD022
Subsystem of AGORA2 Bacillus cereus VD022, a genome-scale metabolic model of Bacillus cereus VD022, version 2.01. It holds 30 reactions and 77 genes.

1. ATP synthase (four protons for one ATP), EC 3.6.3.14
   ADP [cytosol] + 4 proton [extracellular space] + hydrogenphosphate [cytosol] → ATP [cytosol] + Water [cytosol] + 3 proton [cytosol]
   Genes: (IC1_RS08160 or IC1_RS15055 or IC1_RS23730 or IC1_RS00640) and IC1_RS23760 and unknown gene and IC1_RS23750 and IC1_RS23755 and (IC1_RS23770 or WP_000847214.1) and unknown genes and IC1_RS23765
   MetaNetX MNXR81785

2. cytochrome oxidase bd (ubiquinol-8: 2 protons), EC 1.10.3.14
   2 proton [cytosol] + 0.5 O2 [cytosol] + Ubiquinol-8 [cytosol] → Water [cytosol] + 2 proton [extracellular space] + Ubiquinone-8 [cytosol]
   Genes: 718223.3.4027_17.peg or 718223.3.4028_19.peg or 718223.3.4990_19.peg or 718223.3.4991_17.peg or 718223.3.86.peg or 718223.3.87_17.peg
   MetaNetX MNXR55178

3. menaquinol oxidase (7:2 protons), EC 1.10.3.12
   4 proton [cytosol] + Menaquinol 7 [cytosol] + 0.5 O2 [cytosol] → Water [cytosol] + 4 proton [extracellular space] + Menaquinone 7 [cytosol]
   Genes: IC1_RS27125 and IC1_RS27115 and IC1_RS27130 and IC1_RS27120
   MetaNetX MNXR94323

4. Cytochrome-c reductase (menaquinol 7: 3 protons), EC 1.10.2.2
   2 Ferricytochrome c [cytosol] + proton [cytosol] + Menaquinol 7 [cytosol] ⇌ 2 Ferrocytochrome C [cytosol] + 3 proton [extracellular space] + Menaquinone 7 [cytosol]
   Genes: IC1_RS17635 and IC1_RS17625 and IC1_RS17630
   MetaNetX MNXR94321

5. cytochrome-c oxidase (2 protons), EC 1.9.3.1
   2 Ferrocytochrome C + 2 proton + 0.5 O2 → 2 Ferricytochrome c + Water  (cytosol)
   Genes: (IC1_RS04965 or IC1_RS29155) or IC1_RS04980 or IC1_RS04970 or IC1_RS04975
   MetaNetX MNXR68605

6. cytochrome-c oxidase (H+/e- = 2), EC 1.9.3.1
   2 Ferrocytochrome C [cytosol] + 6 proton [cytosol] + 0.5 O2 [cytosol] → 2 Ferricytochrome c [cytosol] + Water [cytosol] + 4 proton [extracellular space]
   Genes: IC1_RS04980 and (IC1_RS29155 or IC1_RS04965) and IC1_RS04975 and IC1_RS04970
   MetaNetX MNXR80471

7. FMNH2-dependent monooxygenase, EC 1.14.14.5
   Reduced FMN + Isethionic acid + O2 → FMN + glycolaldehyde + Water + proton + Sulfite  (cytosol)
   Genes: WP_000422263.1 or IC1_RS10245 or IC1_RS22035 or WP_000608544.1
   MetaNetX MNXR82815

8. FMNH2-dependent monooxygenase (methanesulfonate), EC 1.14.14.34, 1.14.14.5, 1.14.14.
   Reduced FMN + methanesulfonate + O2 → formaldehyde + FMN + Water + proton + Sulfite  (cytosol)
   Genes: WP_000608544.1 or IC1_RS10245 or IC1_RS22035 or WP_000422263.1
   MetaNetX MNXR82816

9. FMNH2-dependent monooxygenase (ethanesulfonate)
   ethanesulfonate + Reduced FMN + O2 → Acetaldehyde + FMN + Water + proton + Sulfite  (cytosol)
   Genes: IC1_RS22035 or IC1_RS10245 or WP_000608544.1 or WP_000422263.1
   MetaNetX MNXR82817

10. FMNH2-dependent monooxygenase (butanesulfonate), EC 1.14.14.5
   butanesulfonate + Reduced FMN + O2 → Butanal + FMN + Water + proton + Sulfite  (cytosol)
   Genes: WP_000422263.1 or WP_000608544.1 or IC1_RS10245 or IC1_RS22035
   MetaNetX MNXR82818

11. FMN-dependent monooxygenase (hexanesulfonate)
   Reduced FMN + hexanesulfonate + O2 → FMN + Water + proton + hexanal + Sulfite  (cytosol)
   Genes: WP_000422263.1 or IC1_RS22035 or IC1_RS10245 or WP_000608544.1
   MetaNetX MNXR94327

12. FMNH2-dependent monooxygenase (sulfoacetate)
   Reduced FMN + O2 + sulfoacetate → FMN + glyoxylate + Water + proton + Sulfite  (cytosol)
   Genes: WP_000422263.1 or IC1_RS22035 or IC1_RS10245 or WP_000608544.1
   MetaNetX MNXR82820

13. Fe2 NAD oxidoreductase
   2 Fe2+ + proton + Nicotinamide adenine dinucleotide ⇌ 2 Fe3+ + Nicotinamide adenine dinucleotide - reduced  (cytosol)
   Genes: IC1_RS26270 or IC1_RS19920
   MetaNetX MNXR7459

14. bio1
   0.0079397 10-Formyltetrahydrofolate + 0.0079397 2-Demethylmenaquinone 8 + 0.0079397 5-Methyltetrahydrofolate + 0.0079397 acyl carrier protein + 0.0018061 Peptidoglycan polymer (n subunits) + 0.0079397 Adenosylcobalamin + 0.0018061 Anteisoheptadecanoyllipoteichoic acid (n=24), linked, unsubstituted + 0.0018061 Anteisoheptadecanoyllipoteichoic acid (n=24), linked, N-acetyl-D-glucosamine + 0.0018061 Anteisoheptadecanoyllipoteichoic acid (n=24), linked, D-alanine substituted + 0.0018061 Anteisoheptadecanoyllipoteichoic acid (n=24), linked, glucose substituted + 0.26756 L-alanine + 0.0079397 S-Adenosyl-L-methionine + 0.1934 L-arginine + 0.14833 L-asparagine + 0.14833 L-aspartate + 41.2914 ATP + 0.0079397 calcium(2+) + 0.0079397 Chloride + 0.0085871 cardiolipin (tetraoctadecanoyl, n-C18:0) + 0.0085871 cardiolipin (14-methyl-hexadecanoyl, anteiso-C17) + 0.0085871 cardiolipin (15-methyl-hexadecanoyl, iso-C17) + 0.0079397 Coenzyme A + 0.0079397 Co2+ + 0.026124 CTP + 0.0079397 Cu2+ + 0.056954 L-cysteine + 0.01747 dATP + 0.0094071 dCTP + 0.0094071 dGTP + DNA replication + 0.01747 dTTP + 0.0079397 Flavin adenine dinucleotide oxidized + 0.0079397 Fe2+ + 0.0079397 Fe3+ + 0.261 L-glutamine + 0.261 L-glutamate + 0.40933 Glycine + 0.0018061 glycerol teichoic acid (n=45), linked, unsubstituted + 0.0018061 glycerol teichoic acid (n=45), linked, D-ala substituted + 0.0018061 glycerol teichoic acid (n=45), linked, glucose substituted + 0.0079397 Reduced glutathione + 0.042403 GTP + 41.257 proton + 0.081948 L-histidine + 0.0018061 Isoheptadecanoyllipoteichoic acid (n=24), linked, unsubstituted + 0.0018061 Isoheptadecanoyllipoteichoic acid (n=24), linked, N-acetyl-D-glucosamine + 0.0018061 Isoheptadecanoyllipoteichoic acid (n=24), linked, D-alanine substituted + 0.0018061 Isoheptadecanoyllipoteichoic acid (n=24), linked, glucose substituted + 0.27043 L-isoleucine + 0.0079397 potassium + 0.34746 L-leucine + 0.3237 L-lysine + 0.1135 L-methionine + 0.0079397 magnesium + 0.0079397 Mn2+ + 0.0079397 Menaquinone 8 + 0.0079397 Nicotinamide adenine dinucleotide + 0.0079397 Nicotinamide adenine dinucleotide phosphate + 0.0085871 phosphatidylethanolamine (dioctadecanoyl, n-C18:0) + 0.0085871 Phosphatidylethanolamine (14-methyl-hexadecanoyl, anteiso-C17) + 0.0085871 Phosphatidylethanolamine (15-methyl-hexadecanoyl, iso-C17) + 0.0085871 Phosphatidylglycerol (dioctadecanoyl, n-C18:0) + 0.0085871 Phosphatidylglycerol (14-methyl-hexadecanoyl, anteiso-C17) + 0.0085871 Phosphatidylglycerol (15-methyl-hexadecanoyl, iso-C17) + 0.17619 L-phenylalanine + 0.0079397 Protoheme + 0.16103 L-proline + Protein biosynthesis + 0.0079397 Putrescine + 0.0079397 Pyridoxal 5-phosphate + 0.0079397 Ubiquinone-8 + 0.0079397 Riboflavin + RNA transcription + 0.21675 L-serine + 0.0079397 Siroheme + 0.0079397 sulfate + 0.0079397 Spermidine + 0.0018061 Stearoyllipoteichoic acid (n=24), linked, unsubstituted + 0.0018061 Stearoyllipoteichoic acid (n=24), linked, N-acetyl-D-glucosamine + 0.0018061 Stearoyllipoteichoic acid (n=24), linked, D-alanine substituted + 0.0018061 Stearoyllipoteichoic acid (n=24), linked, glucose substituted + 0.0018061 minor teichoic acid (acetylgalactosamine glucose phosphate, n=30) + 0.001806 teichuronic acid (GlcA + GalNac, 45 repeating unit) + 0.0079397 5,6,7,8-Tetrahydrofolate + 0.0079397 Thiamine diphosphate + 0.18684 L-threonine + 0.054496 L-tryptophan + 0.11104 L-tyrosine + 0.0018061 Undecaprenyl diphosphate + 0.001806 UDP-D-glucuronate + 0.028225 UTP + 0.30772 L-valine + 0.0079397 Zinc → 0.0072242 Peptidoglycan polymer (n-1 subunits) + 41.257 ADP + 0.0079397 apoprotein + Produced biomass + 0.0079397 Cobinamide + 0.0079397 5,6-Dimethylbenzimidazole + 45.354 Water + 41.2491 hydrogenphosphate + 0.1849 Diphosphate  (cytosol)

15. flavin reductase (NAD), EC 1.5.1.36, 1.5.1.41
   proton + Nicotinamide adenine dinucleotide - reduced + Riboflavin → Nicotinamide adenine dinucleotide + Reduced riboflavin  (cytosol)
   Genes: IC1_RS03775
   MetaNetX MNXR82867

16. frdo, EC 1.18.1.2
   Reduced ferredoxin + Nicotinamide adenine dinucleotide phosphate → Oxidized ferredoxin + proton + Nicotinamide adenine dinucleotide phosphate - reduced  (cytosol)
   Genes: WP_001070935.1 or WP_000829785.1

17. hydrogenase (ubiquinone-8: 2 protons), EC 1.12.99.6
   Hydrogen [cytosol] + 2 proton [cytosol] + Ubiquinone-8 [cytosol] → 2 proton [extracellular space] + Ubiquinol-8 [cytosol]
   Genes: unknown genes and (WP_001286177.1 or IC1_RS00445 or WP_000448868.1 or IC1_RS24195 or WP_000381973.1 or IC1_RS19570)
   MetaNetX MNXR69266

18. NADH dehydrogenase (ubiquinone-8 ), EC 1.6.5.3
   proton + Nicotinamide adenine dinucleotide - reduced + Ubiquinone-8 → Nicotinamide adenine dinucleotide + Ubiquinol-8  (cytosol)
   Genes: (IC1_RS26180 or IC1_RS26800 or WP_000682067.1 or IC1_RS26875 or IC1_RS16315 or WP_000215916.1 or WP_000856602.1 or WP_001110241.1 or WP_000950456.1 or WP_000098918.1) or IC1_RS09060
   MetaNetX MNXR83430

19. NADH dehydrogenase (ubiquinone-8 & 3.5 protons), EC 1.6.5.3
   4.5 proton [cytosol] + Nicotinamide adenine dinucleotide - reduced [cytosol] + Ubiquinone-8 [cytosol] → 3.5 proton [extracellular space] + Nicotinamide adenine dinucleotide [cytosol] + Ubiquinol-8 [cytosol]
   Genes: (WP_001175535.1 or IC1_RS19985) or (IC1_RS23790 and IC1_RS23815 and IC1_RS23810 and unknown gene and IC1_RS23805 and IC1_RS23835 and IC1_RS23840 and unknown gene and IC1_RS23825 and IC1_RS23820 and unknown genes and IC1_RS23795 and IC1_RS23830)
   MetaNetX MNXR83431

20. NADH dehydrogenase (demethylmenaquinone-8 & 2.8 protons), EC 1.6.5.3
   2-Demethylmenaquinone 8 [cytosol] + 3.8 proton [cytosol] + Nicotinamide adenine dinucleotide - reduced [cytosol] → 2-Demethylmenaquinol 8 [cytosol] + 2.8 proton [extracellular space] + Nicotinamide adenine dinucleotide [cytosol]
   Genes: WP_001175535.1 or IC1_RS19985
   MetaNetX MNXR69517

21. NADH dehydrogenase (demethylmenaquinone-8 & 0 protons), EC 1.6.5.3
   2-Demethylmenaquinone 8 + proton + Nicotinamide adenine dinucleotide - reduced → 2-Demethylmenaquinol 8 + Nicotinamide adenine dinucleotide  (cytosol)
   Genes: (WP_000215916.1 or WP_001110241.1 or WP_000856602.1 or WP_000950456.1 or WP_000098918.1 or IC1_RS26180 or IC1_RS26800 or IC1_RS26875 or WP_000682067.1 or IC1_RS16315) or IC1_RS09060
   MetaNetX MNXR26765

22. Nitrate reductase (Ubiquinol-8), EC 1.7.99.4
   2 proton [cytosol] + Nitrate [cytosol] + Ubiquinol-8 [cytosol] → Water [cytosol] + 2 proton [extracellular space] + Nitrite [cytosol] + Ubiquinone-8 [cytosol]
   Genes: 718223.3.4220_1.peg or 718223.3.4221_2.peg or 718223.3.4222_4.peg or 718223.3.4223_3.peg
   MetaNetX MNXR55771

23. nitrite Reductase (NADH), EC 1.7.1.15
   5 proton + 3 Nicotinamide adenine dinucleotide - reduced + Nitrite → 2 Water + 3 Nicotinamide adenine dinucleotide + Ammonium  (cytosol)
   Genes: 718223.3.4237_52.peg or 718223.3.4238_49.peg
   MetaNetX MNXR83471

24. Nitrite reductase (NADP), EC 1.7.1.4
   5 proton + 3 Nicotinamide adenine dinucleotide phosphate - reduced + Nitrite → 2 Water + 3 Nicotinamide adenine dinucleotide phosphate + Ammonium  (cytosol)
   Genes: 718223.3.4237_52.peg or 718223.3.4238_49.peg
   MetaNetX MNXR83472

25. sn-glycerol 3-phosphate:quinone oxidoreductase
   Glycerol 3-phosphate + Chinone ⇌ Dihydroxyacetone phosphate + Hydroquinone  (cytosol)
   Genes: WP_000672830.1

26. Cytochrome oxidase, proton pump (Menaquinol), EC 1.10.3.12
   4 proton [cytosol] + Menaquinol 8 [cytosol] + 0.5 O2 [cytosol] → Water [cytosol] + 4 proton [extracellular space] + Menaquinone 8 [cytosol]
   Genes: 718223.3.1015_5.peg or 718223.3.1016_6.peg or 718223.3.1017_7.peg or 718223.3.1018_8.peg

27. NADH dehydrogenase (menaquinone-8 & 0 protons), EC 1.6.5.3
   proton + Menaquinone 8 + Nicotinamide adenine dinucleotide - reduced → Menaquinol 8 + Nicotinamide adenine dinucleotide  (cytosol)
   Genes: (WP_000215916.1 or WP_000950456.1 or WP_000856602.1 or WP_001110241.1 or WP_000098918.1 or IC1_RS26180 or IC1_RS26800 or WP_000682067.1 or IC1_RS16315 or IC1_RS26875) or IC1_RS09060
   MetaNetX MNXR83428

28. cytochrome oxidase bd (menaquinol-8: 2 protons), EC 1.10.3.12
   2 proton [cytosol] + Menaquinol 8 [cytosol] + 0.5 O2 [cytosol] → Water [cytosol] + 2 proton [extracellular space] + Menaquinone 8 [cytosol]
   Genes: 718223.3.4027_17.peg or 718223.3.4028_19.peg or 718223.3.4990_19.peg or 718223.3.4991_17.peg or 718223.3.86.peg or 718223.3.87_17.peg
   MetaNetX MNXR68616

29. NADH dehydrogenase (menaquinone-8 & 2 protons), EC 1.6.5.3
   3 proton [cytosol] + Menaquinone 8 [cytosol] + Nicotinamide adenine dinucleotide - reduced [cytosol] → 2 proton [extracellular space] + Menaquinol 8 [cytosol] + Nicotinamide adenine dinucleotide [cytosol]
   Genes: IC1_RS19985 or WP_001175535.1
   MetaNetX MNXR69516

30. Nitrate reductase (Menaquinol-8), EC 1.7.99.4
   2 proton [cytosol] + Menaquinol 8 [cytosol] + Nitrate [cytosol] → Water [cytosol] + 2 proton [extracellular space] + Menaquinone 8 [cytosol] + Nitrite [cytosol]
   Genes: 718223.3.4220_1.peg or 718223.3.4221_2.peg or 718223.3.4222_4.peg or 718223.3.4223_3.peg
   MetaNetX MNXR69545